EMBL GEMs Clostridium aceticum DSM 1496: Amino acids and related molecules
Organism: Clostridium aceticum DSM 1496
11 reactions and 8 genes.
The model file names no subsystems; reactions are grouped by the subsystem or pathway that their identifiers have in BiGG, VMH, KEGG or MetaCyc, so a group may be only a fragment of its pathway.

- Acetyl-CoA + H2O + 2,3,4,5-Tetrahydrodipicolinate → CoA + N Acetyl L 2 amino 6 oxopimelate in the cytosol. Tetrahydrodipicolinate acetyltransferase (EC 2.3.1.-, 2.3.1.89), encoded by WP_044823445.1.
- L-Glutamate + N Acetyl L 2 amino 6 oxopimelate → 2-Oxoglutarate + N6 Acetyl LL 2 6 diaminopimelate in the cytosol. Acetyl L L diaminopimelate aminotransferase, no gene assigned.
- H2O + N6 Acetyl LL 2 6 diaminopimelate ⇌ LL-2,6-Diaminoheptanedioate + Acetate in the cytosol. N6 acetyl LL 2 6 diaminoheptanedioate amidohydrolase, encoded by WP_052661222.1.
- (R)-2,3-Dihydroxy-3-methylpentanoate → H2O + R 2 Oxo 3 methylpentanoate in the cytosol. Dihydroxy acid dehydratase  2 3 dihydroxy 3 methylpentanoate, encoded by WP_044826120.1.
- H2O + L-Isoleucine + NAD+ ⇌ H+ + NADH + Ammonium + R 2 Oxo 3 methylpentanoate in the cytosol. Isoleucine dehydrogenase (EC 1.4.1.20, 1.4.1.9), no gene assigned.
- L-Glutamine + 5-[(5-phospho-1-deoxyribulos-1-ylamino)methylideneamino]-1-(5-phosphoribosyl)imidazole-4-carboxamide → 5-Amino-1-(5-Phospho-D-ribosyl)imidazole-4-carboxamide + D-erythro-1-(Imidazol-4-yl)glycerol 3-phosphate + L-Glutamate + 2 H+ in the cytosol. Imidazole glycerol 3 phosphate synthase (EC 2.4.2.-, 4.1.3.-, 4.3.2.), encoded by WP_044826042.1.
- H2O + 4-Imidazolone-5-propanoate → N-Formimidoyl-L-glutamate in the cytosol. Imidazolonepropionase (EC 3.5.2, 3.5.2.7), encoded by WP_044824144.1.
- H+ + H2O + 1-(5-Phosphoribosyl)-AMP → 1-(5-Phosphoribosyl)-5-[(5-phosphoribosylamino)methylideneamino]imidazole-4-carboxamide in the cytosol. Phosphoribosyl AMP cyclohydrolase (EC 3.5.4.19), encoded by WP_044826043.1.
- O-Succinyl-L-homoserine + Methanethiol → H+ + L-Methionine + Succinate in the cytosol. O succinylhomoserine lyase  methanethiol (EC 4.2.99.9), encoded by WP_044824842.1.
- L-Cysteine + H2O → H+ + Hydrogen sulfide + Ammonium + Pyruvate in the cytosol. Tryptophanase  L cysteine (EC 4.4.1.1, 4.4.1.28, 4.4.1.8), encoded by WP_044824842.1.
- L-Aspartate + 2-keto-4-methylthiobutyrate → L-Methionine + Oxaloacetate in the cytosol. 2 keto 4 methylthiobutyrate transamination, encoded by WP_044825440.1.